# 2-Oxocarboxylic acid metabolism - Pyruvatibacter mobilis
KEGG pathway pmob01210
Organism: Pyruvatibacter mobilis (Prokaryotes > Bacteria > Alphaproteobacteria > Pyruvatibacter)
Derived from the reference map by orthology, which does not show that the pathway is active here.
Class: Pathway map

2-Oxocarboxylic acids, also called 2-oxo acids and alpha-keto acids, are the most elementary set of metabolites that includes pyruvate (2-oxopropanoate), 2-oxobutanoate, oxaloacetate (2-oxosuccinate) and 2-oxoglutarate. This diagram illustrates the architecture of chain extension and modification reaction modules for 2-oxocarboxylic acids. The chain extension module RM001 is a tricarboxylic pathway where acetyl-CoA derived carbon is used to extend the chain length by one. The chain modification modules RM002 (including RM032) and RM033, together with a reductive amination step (RC00006 or RC00036), generate basic and branched-chain amino acids, respectively. The modification module RM030 is used in the biosynthesis of glucosinolates, a class of plant secondary metabolites, for conversion to oxime followed by addition of thio-glucose moiety. Furthermore, the chain extension from 2-oxoadipate to 2-oxosuberate is followed by coenzyme B biosynthesis in methonogenic archaea.

## Valine/isoleucine biosynthesis, pyruvate => valine / 2-oxobutanoate => isoleucine (module M00019, complete in this genome)
1. Pyruvate => (S)-2-Acetolactate. (S)-2-Acetolactate + CO2 <=> 2 Pyruvate (R00226, EC 2.2.1.6). Catalysed by acetolactate synthase I/II/III large subunit: HG718_03440, HG718_09375, HG718_09850; acetolactate synthase I/III small subunit: ilvN (HG718_03445).
2. (S)-2-Acetolactate <=> 3-Hydroxy-3-methyl-2-oxobutanoic acid (R05071, EC 1.1.1.86). Catalysed by ketol-acid reductoisomerase: ilvC (HG718_03450).
3. 3-Hydroxy-3-methyl-2-oxobutanoic acid => (R)-2,3-Dihydroxy-3-methylbutanoate. (R)-2,3-Dihydroxy-3-methylbutanoate + NADP+ <=> 3-Hydroxy-3-methyl-2-oxobutanoic acid + NADPH + H+ (R04440, EC 1.1.1.86). Catalysed by ketol-acid reductoisomerase: ilvC.
* Alternative to steps 2-3: (S)-2-Acetolactate => (R)-2,3-Dihydroxy-3-methylbutanoate. (R)-2,3-Dihydroxy-3-methylbutanoate + NADP+ <=> (S)-2-Acetolactate + NADPH + H+ (R04439, EC 1.1.1.86). Catalysed by ketol-acid reductoisomerase: ilvC.
4. (R)-2,3-Dihydroxy-3-methylbutanoate => 3-Methyl-2-oxobutanoic acid. (R)-2,3-Dihydroxy-3-methylbutanoate <=> 3-Methyl-2-oxobutanoic acid + H2O (R04441, EC 4.2.1.9). Catalysed by dihydroxy-acid dehydratase: ilvD (HG718_06415).
5. 3-Methyl-2-oxobutanoic acid <=> L-Valine. L-Valine + 2-Oxoglutarate <=> 3-Methyl-2-oxobutanoic acid + L-Glutamate (R01214, EC 2.6.1.42). Catalysed by branched-chain amino acid aminotransferase: HG718_00125, HG718_02795.
6. New starting compound: 2-Oxobutanoate => (S)-2-Aceto-2-hydroxybutanoate. Pyruvate + 2-Oxobutanoate <=> (S)-2-Aceto-2-hydroxybutanoate + CO2 (R08648, EC 2.2.1.6). Catalysed by acetolactate synthase I/II/III large subunit: HG718_03440, HG718_09375, HG718_09850; acetolactate synthase I/III small subunit: ilvN.
7. (S)-2-Aceto-2-hydroxybutanoate <=> (R)-3-Hydroxy-3-methyl-2-oxopentanoate (R05069, EC 1.1.1.86). Catalysed by ketol-acid reductoisomerase: ilvC.
8. (R)-3-Hydroxy-3-methyl-2-oxopentanoate => (R)-2,3-Dihydroxy-3-methylpentanoate. (R)-2,3-Dihydroxy-3-methylpentanoate + NADP+ <=> (R)-3-Hydroxy-3-methyl-2-oxopentanoate + NADPH + H+ (R05068, EC 1.1.1.86). Catalysed by ketol-acid reductoisomerase: ilvC.
9. (R)-2,3-Dihydroxy-3-methylpentanoate => (S)-3-Methyl-2-oxopentanoic acid. (R)-2,3-Dihydroxy-3-methylpentanoate <=> (S)-3-Methyl-2-oxopentanoic acid + H2O (R05070, EC 4.2.1.9). Catalysed by dihydroxy-acid dehydratase: ilvD.
10. (S)-3-Methyl-2-oxopentanoic acid <=> L-Isoleucine. L-Isoleucine + 2-Oxoglutarate <=> (S)-3-Methyl-2-oxopentanoic acid + L-Glutamate (R02199, EC 2.6.1.42). Catalysed by branched-chain amino acid aminotransferase: HG718_00125, HG718_02795.

## Citrate cycle, first carbon oxidation, oxaloacetate => 2-oxoglutarate (module M00010, complete in this genome)
1. Oxaloacetate + Acetyl-CoA => Citrate. Citrate + CoA <=> Acetyl-CoA + H2O + Oxaloacetate (R00351, EC 2.3.3.1). Catalysed by citrate synthase: gltA (HG718_07525).
2. Citrate => Isocitrate. Citrate <=> cis-Aconitate + H2O (R01325, EC 4.2.1.3). Catalysed by aconitate hydratase: acnA (HG718_14580). Then: Isocitrate <=> cis-Aconitate + H2O (R01900, EC 4.2.1.3). Catalysed by aconitate hydratase: acnA. Alternatively: Citrate <=> Isocitrate (R01324, EC 4.2.1.3). Catalysed by aconitate hydratase: acnA.
3. Isocitrate => 2-Oxoglutarate. Isocitrate + NADP+ <=> Oxalosuccinate + NADPH + H+ (R01899, EC 1.1.1.42). Catalysed by isocitrate dehydrogenase: HG718_04130, HG718_15455. Then: Oxalosuccinate <=> 2-Oxoglutarate + CO2 (R00268, EC 1.1.1.42). Catalysed by isocitrate dehydrogenase: HG718_04130, HG718_15455. Alternatively: Isocitrate + NADP+ <=> 2-Oxoglutarate + CO2 + NADPH + H+ (R00267, EC 1.1.1.42). Catalysed by isocitrate dehydrogenase: HG718_04130, HG718_15455.

## Ornithine biosynthesis, glutamate => ornithine (module M00028, complete in this genome)
1. L-Glutamate => N-Acetyl-L-glutamate. Acetyl-CoA + L-Glutamate <=> CoA + N-Acetyl-L-glutamate (R00259, EC 2.3.1.1). Catalysed by glutamate N-acetyltransferase / amino-acid N-acetyltransferase: argJ (HG718_01025).
2. N-Acetyl-L-glutamate => N-Acetyl-L-glutamate 5-phosphate. ATP + N-Acetyl-L-glutamate <=> ADP + N-Acetyl-L-glutamate 5-phosphate (R02649, EC 2.7.2.8). Catalysed by acetylglutamate kinase: argB (HG718_12645).
3. N-Acetyl-L-glutamate 5-phosphate => N-Acetyl-L-glutamate 5-semialdehyde. N-Acetyl-L-glutamate 5-semialdehyde + Orthophosphate + NADP+ <=> N-Acetyl-L-glutamate 5-phosphate + NADPH + H+ (R03443, EC 1.2.1.38). Catalysed by N-acetyl-gamma-glutamyl-phosphate reductase: argC (HG718_06055).
4. N-Acetyl-L-glutamate 5-semialdehyde => N-Acetylornithine. N-Acetylornithine + 2-Oxoglutarate <=> N-Acetyl-L-glutamate 5-semialdehyde + L-Glutamate (R02283, EC 2.6.1.11). Catalysed by acetylornithine/N-succinyldiaminopimelate aminotransferase: HG718_11545.
5. N-Acetylornithine => L-Ornithine. N-Acetylornithine + H2O <=> Acetate + L-Ornithine (R00669, EC 3.5.1.16). Catalysed by acetylornithine deacetylase: argE (HG718_11525). Alternatively: N-Acetylornithine + L-Glutamate <=> L-Ornithine + N-Acetyl-L-glutamate (R02282, EC 2.3.1.35). Catalysed by glutamate N-acetyltransferase / amino-acid N-acetyltransferase: argJ.

## Leucine biosynthesis, 2-oxoisovalerate => 2-oxoisocaproate (module M00432, complete in this genome)
1. 3-Methyl-2-oxobutanoic acid + Acetyl-CoA => alpha-Isopropylmalate. alpha-Isopropylmalate + CoA <=> Acetyl-CoA + 3-Methyl-2-oxobutanoic acid + H2O (R01213, EC 2.3.3.13). Catalysed by 2-isopropylmalate synthase: HG718_03505, HG718_08555.
2. alpha-Isopropylmalate => (2R,3S)-3-Isopropylmalate. alpha-Isopropylmalate <=> 2-Isopropylmaleate + H2O (R03968, EC 4.2.1.33). Catalysed by 3-isopropylmalate/(R)-2-methylmalate dehydratase large subunit: leuC (HG718_14710); 3-isopropylmalate/(R)-2-methylmalate dehydratase small subunit: leuD (HG718_14715). Then: (2R,3S)-3-Isopropylmalate <=> 2-Isopropylmaleate + H2O (R04001, EC 4.2.1.33). Catalysed by 3-isopropylmalate/(R)-2-methylmalate dehydratase large subunit: leuC; 3-isopropylmalate/(R)-2-methylmalate dehydratase small subunit: leuD.
3. (2R,3S)-3-Isopropylmalate => 4-Methyl-2-oxopentanoate. (2R,3S)-3-Isopropylmalate + NAD+ <=> (2S)-2-Isopropyl-3-oxosuccinate + NADH + H+ (R04426, EC 1.1.1.85). Catalysed by 3-isopropylmalate dehydrogenase: leuB (HG718_14730). Then: 4-Methyl-2-oxopentanoate + CO2 <=> (2S)-2-Isopropyl-3-oxosuccinate (R01652). Non-enzymatic.

## Ectoine biosynthesis, aspartate => ectoine (module M00033, complete in this genome)
1. L-Aspartate => 4-Phospho-L-aspartate. ATP + L-Aspartate <=> ADP + 4-Phospho-L-aspartate (R00480, EC 2.7.2.4). Catalysed by aspartate kinase: HG718_01070.
2. 4-Phospho-L-aspartate => L-Aspartate 4-semialdehyde. L-Aspartate 4-semialdehyde + Orthophosphate + NADP+ <=> 4-Phospho-L-aspartate + NADPH + H+ (R02291, EC 1.2.1.11). Catalysed by aspartate-semialdehyde dehydrogenase: HG718_14750.
3. L-Aspartate 4-semialdehyde => L-2,4-Diaminobutanoate. L-Glutamate + L-Aspartate 4-semialdehyde <=> 2-Oxoglutarate + L-2,4-Diaminobutanoate (R06977, EC 2.6.1.76). Catalysed by diaminobutyrate-2-oxoglutarate transaminase: ectB (HG718_04755).
4. L-2,4-Diaminobutanoate => N(gamma)-Acetyldiaminobutyrate. L-2,4-Diaminobutanoate + Acetyl-CoA <=> N(gamma)-Acetyldiaminobutyrate + CoA (R06978, EC 2.3.1.178). Catalysed by L-2,4-diaminobutyric acid acetyltransferase: ectA (HG718_04760).
5. N(gamma)-Acetyldiaminobutyrate => Ectoine. N(gamma)-Acetyldiaminobutyrate <=> H2O + Ectoine (R06979, EC 4.2.1.108). Catalysed by L-ectoine synthase: ectC (HG718_04750).

## Isoleucine biosynthesis, pyruvate => 2-oxobutanoate (module M00535, partly present)
1. Pyruvate => (R)-2-Methylmalate. Reaction R07399. No gene is listed for this step.
2. (R)-2-Methylmalate => 2-Methylmaleate. (R)-2-Methylmalate <=> 2-Methylmaleate + H2O (R03896, EC 4.2.1.35). Catalysed by 3-isopropylmalate/(R)-2-methylmalate dehydratase large subunit: leuC; 3-isopropylmalate/(R)-2-methylmalate dehydratase small subunit: leuD.
3. 2-Methylmaleate => D-erythro-3-Methylmalate. 2-Methylmaleate + H2O <=> D-erythro-3-Methylmalate (R03898, EC 4.2.1.35). Catalysed by 3-isopropylmalate/(R)-2-methylmalate dehydratase large subunit: leuC; 3-isopropylmalate/(R)-2-methylmalate dehydratase small subunit: leuD.
4. D-erythro-3-Methylmalate => 2-Oxobutanoate. 2-Oxobutanoate + CO2 + NADH + H+ <=> D-erythro-3-Methylmalate + NAD+ (R00994, EC 1.1.1.85). Catalysed by 3-isopropylmalate dehydrogenase: leuB.

## Further reactions
* Links 2-Oxoglutarate + L-Phenylalanine and L-Glutamate + Phenylpyruvate. L-Phenylalanine + 2-Oxoglutarate <=> Phenylpyruvate + L-Glutamate (R00694, EC 2.6.1.1). Catalysed by aspartate aminotransferase: HG718_02930.
* Links 2-Oxoglutarate + L-Tyrosine and L-Glutamate + 3-(4-Hydroxyphenyl)pyruvate. L-Tyrosine + 2-Oxoglutarate <=> 3-(4-Hydroxyphenyl)pyruvate + L-Glutamate (R00734, EC 2.6.1.1). Catalysed by aspartate aminotransferase: HG718_02930.
* 2-Oxoglutarate => Succinyl-CoA. 2-Oxoglutarate + CoA + NAD+ <=> Succinyl-CoA + CO2 + NADH + H+ (R08549, EC 1.2.1.105). Catalysed by 2-oxoglutarate dehydrogenase E1 component: HG718_14895; dihydrolipoyl dehydrogenase: lpdA (HG718_07325), HG718_14910; 2-oxoglutarate dehydrogenase E2 component (dihydrolipoamide succinyltransferase): odhB (HG718_14900).
* 2-Oxoadipate => Glutaryl-CoA. 2-Oxoadipate + CoA + NAD+ <=> Glutaryl-CoA + CO2 + NADH + H+ (R01933, EC 1.2.1.-). Catalysed by dihydrolipoyl dehydrogenase: lpdA, HG718_14910; 2-oxoglutarate dehydrogenase E2 component (dihydrolipoamide succinyltransferase): odhB.
* Pyruvate => Acetyl-CoA. Pyruvate + CoA + NAD+ <=> Acetyl-CoA + CO2 + NADH + H+ (R00209, EC 1.2.1.104). Catalysed by pyruvate dehydrogenase E1 component subunit alpha: pdhA (HG718_07345); pyruvate dehydrogenase E1 component subunit beta: HG718_07340; dihydrolipoyl dehydrogenase: lpdA, HG718_14910; pyruvate dehydrogenase E2 component (dihydrolipoyllysine-residue acetyltransferase): HG718_07330.
* 3-Methyl-2-oxobutanoic acid => 2-Methylpropanoyl-CoA. 3-Methyl-2-oxobutanoic acid + CoA + NAD+ <=> 2-Methylpropanoyl-CoA + CO2 + NADH + H+ (R01210, EC 1.2.1.25). Catalysed by dihydrolipoyl dehydrogenase: lpdA, HG718_14910.
* 2-Oxobutanoate <=> (S)-2-Aminobutanoate. (S)-2-Aminobutanoate + 2-Oxoglutarate <=> 2-Oxobutanoate + L-Glutamate (R10991, EC 2.6.1.42). Catalysed by branched-chain amino acid aminotransferase: HG718_00125, HG718_02795.
* (S)-3-Methyl-2-oxopentanoic acid => (S)-2-Methylbutanoyl-CoA. (S)-3-Methyl-2-oxopentanoic acid + CoA + NAD+ <=> (S)-2-Methylbutanoyl-CoA + CO2 + NADH + H+ (R03171, EC 1.2.1.25). Catalysed by dihydrolipoyl dehydrogenase: lpdA, HG718_14910.
* Oxaloacetate <=> L-Aspartate. L-Aspartate + 2-Oxoglutarate <=> Oxaloacetate + L-Glutamate (R00355, EC 2.6.1.1). Catalysed by aspartate aminotransferase: HG718_02930.
* alpha-Isopropylmalate => (2R,3S)-3-Isopropylmalate. (2R,3S)-3-Isopropylmalate <=> alpha-Isopropylmalate (R10170, EC 4.2.1.33). Catalysed by 3-isopropylmalate/(R)-2-methylmalate dehydratase large subunit: leuC; 3-isopropylmalate/(R)-2-methylmalate dehydratase small subunit: leuD.
* (2R,3S)-3-Isopropylmalate => 4-Methyl-2-oxopentanoate. (2R,3S)-3-Isopropylmalate + NAD+ <=> 4-Methyl-2-oxopentanoate + CO2 + NADH + H+ (R10052, EC 1.1.1.85). Catalysed by 3-isopropylmalate dehydrogenase: leuB.
* 4-Methyl-2-oxopentanoate <=> L-Leucine. L-Leucine + 2-Oxoglutarate <=> 4-Methyl-2-oxopentanoate + L-Glutamate (R01090, EC 2.6.1.42). Catalysed by branched-chain amino acid aminotransferase: HG718_00125, HG718_02795.
* 4-Methyl-2-oxopentanoate => 3-Methylbutanoyl-CoA. 4-Methyl-2-oxopentanoate + CoA + NAD+ <=> 3-Methylbutanoyl-CoA + CO2 + NADH + H+ (R01651, EC 1.2.1.25). Catalysed by dihydrolipoyl dehydrogenase: lpdA, HG718_14910.
* 2-(2'-Methylthio)ethylmalic acid <=> 3-(2'-Methylthio)ethylmalic acid (R08620, EC 4.2.1.170). Catalysed by 3-isopropylmalate/(R)-2-methylmalate dehydratase large subunit: leuC.
* Links 2-Oxo-5-methylthiopentanoic acid and Homomethionine. 2-Oxo-5-methylthiopentanoic acid + L-Amino acid <=> Homomethionine + 2-Oxo acid (R08622, EC 2.6.1.-). Catalysed by branched-chain amino acid aminotransferase: HG718_00125, HG718_02795.
* 2-(3'-Methylthio)propylmalic acid <=> 3-(3'-Methylthio)propylmalic acid (R08624, EC 4.2.1.170). Catalysed by 3-isopropylmalate/(R)-2-methylmalate dehydratase large subunit: leuC.
* Links 2-Oxo-6-methylthiohexanoic acid and Dihomomethionine. 2-Oxo-6-methylthiohexanoic acid + L-Amino acid <=> Dihomomethionine + 2-Oxo acid (R08626, EC 2.6.1.-). Catalysed by branched-chain amino acid aminotransferase: HG718_00125, HG718_02795.
* 2-(4'-Methylthio)butylmalic acid <=> 3-(4'-Methylthio)butylmalic acid (R08628, EC 4.2.1.170). Catalysed by 3-isopropylmalate/(R)-2-methylmalate dehydratase large subunit: leuC.
* 2-(5'-Methylthio)pentylmalic acid <=> 3-(5'-Methylthio)pentylmalic acid (R08634, EC 4.2.1.170). Catalysed by 3-isopropylmalate/(R)-2-methylmalate dehydratase large subunit: leuC.
* 2-(6'-Methylthio)hexylmalic acid <=> 3-(6'-Methylthio)hexylmalic acid (R08641, EC 4.2.1.170). Catalysed by 3-isopropylmalate/(R)-2-methylmalate dehydratase large subunit: leuC.
* 2-(7'-Methylthio)heptylmalic acid <=> 3-(7'-Methylthio)heptylmalic acid (R08645, EC 4.2.1.170). Catalysed by 3-isopropylmalate/(R)-2-methylmalate dehydratase large subunit: leuC.

## Modules complete in this genome
* Valine/isoleucine biosynthesis, pyruvate => valine / 2-oxobutanoate => isoleucine (M00019)
* Ornithine biosynthesis, glutamate => ornithine (M00028)
* Ectoine biosynthesis, aspartate => ectoine (M00033)
* Citrate cycle, first carbon oxidation, oxaloacetate => 2-oxoglutarate (M00010)
* Citrate cycle, second carbon oxidation, 2-oxoglutarate => oxaloacetate (M00011)
* Leucine biosynthesis, 2-oxoisovalerate => 2-oxoisocaproate (M00432)
* Pyruvate oxidation, pyruvate => acetyl-CoA (M00307)
